One subsystem of iML1515_old (hongzhonglu/AlphaGEM), a genome-scale metabolic model of Escherichia coli str. K-12 substr. MG1655: 9 reactions and 10 genes.

reaction | equation | compartment | EC | gene rule | PMID
methylglyoxal synthase | Dihydroxyacetone phosphate -> Phosphate + Methylglyoxal | cytosol | 4.2.3.3 | mgsA [b0963] | -
lactoylglutathione lyase | Reduced glutathione + Methylglyoxal -> (R)-S-Lactoylglutathione | cytosol | 4.4.1.5 | gloA [b1651] | -
hydroxyacylglutathione hydrolase | H2O + (R)-S-Lactoylglutathione -> D-Lactate + Reduced glutathione + H+ | cytosol | 3.1.2.6 | gloB [b0212] | -
glyoxalase III | H2O + Methylglyoxal -> D-Lactate + H+ | cytosol | 4.2.1.130 | hchA [b1967] | -
aldose reductase (methylglyoxal) | Nicotinamide adenine dinucleotide phosphate - reduced + H+ + Methylglyoxal -> Acetol + Nicotinamide adenine dinucleotide phosphate | cytosol | 1.1.1, 1.1.1.- | dkgA [b3012] or dkgB [b0207] or yeaE [b1781] or gpr [b3001] | -
L-Lactaldehyde:NADP+ 1-oxidoreductase | Nicotinamide adenine dinucleotide phosphate - reduced + H+ + Methylglyoxal -> L-Lactaldehyde + Nicotinamide adenine dinucleotide phosphate | cytosol | 1.1.1.283, 1.2.1.49 | - | -
D-Lactaldehyde:NAD+ 1-oxidoreductase | Nicotinamide adenine dinucleotide - reduced + Methylglyoxal + H+ -> Nicotinamide adenine dinucleotide + D-Lactaldehyde | cytosol | 1.1.1.78, 1.1.1.79 | gldA [b3945] | -
aldose reductase (methylglyoxal) (nadh) | Nicotinamide adenine dinucleotide - reduced + H+ + Methylglyoxal -> Nicotinamide adenine dinucleotide + Acetol | cytosol | - | ydjG [b1771] | -
Aminoacetone:oxygen oxidoreductase(deaminating)(flavin-containing) | O2 + H2O + Aminoacetone -> Hydrogen peroxide + Methylglyoxal + Ammonium | cytosol | 1.4.3.21, 1.4.3.4, 1.4.3.6 | - | -

Genes: mgsA, gloA, hchA, gloB, dkgA, dkgB, yeaE, gpr, gldA, ydjG

Subsystem: Methylglyoxal Metabolism